Cardiolipin Biosynthesis CL(16:0/14:0/22:5(7Z,10Z,13Z,16Z,19Z)/18:2(9Z,12Z)) (SMP0205832)

Organism: Homo sapiens
Category: Metabolite Pathway / Metabolic

Reactions among these elements
1. Dihydroxyacetone phosphate + NADH => Glycerol 3-phosphate + NAD; enzyme: Glycerol-3-phosphate dehydrogenase [NAD(+)], cytoplasmic (GPD1)

Proteins
Glycerol-3-phosphate dehydrogenase [NAD(+)], cytoplasmic (GPD1, P21695); 1-Acyl-sn-glycerol-3-phosphate acyltransferase epsilon (AGPAT5, Q9NUQ2); Phosphatidate cytidylyltransferase 2 (CDS2, O95674); CDP-diacylglycerol--glycerol-3-phosphate 3-phosphatidyltransferase, mitochondrial (PGS1, Q32NB8); Phosphatidylglycerophosphatase and protein-tyrosine phosphatase 1 (PTPMT1, Q8WUK0); Cardiolipin synthase (CRLS1, Q9UJA2); Glycerol-3-phosphate acyltransferase

Genes in the diagram
GPAM

Metabolites
CDP-DG(16:0/14:0); CDP-DG(22:5(7Z,10Z,13Z,16Z,19Z)/18:2(9Z,12Z)); Coenzyme A; Cytidine monophosphate; Cytidine triphosphate; Dihydroxyacetone phosphate; Glycerol 3-phosphate; Hydrogen Ion; LysoPA(16:0/0:0); NAD; NADH; PA(16:0/14:0); PG(16:0/16:0); PGP(16:0/14:0); Phosphate; Pyrophosphate; Tetradecanoyl-CoA ; Water

Summary
Cardiolipin (CL) is an important component of the inner mitochondrial membrane where it constitutes about 20% of the total lipid composition. It is essential for the optimal function of numerous enzymes that are involved in mitochondrial energy metabolism (Wikipedia). Cardiolipin biosynthesis occurs mainly in the mitochondria, but there also exists an alternative synthesis route for CDP-diacylglycerol that takes place in the endoplasmic reticulum. This second route may supplement this pathway. All membrane-localized enzymes are coloured dark green in the image. First, dihydroxyacetone phosphate (or glycerone phosphate) from glycolysis is used by the cytosolic enzyme glycerol-3-phosphate dehydrogenase [NAD(+)] to synthesize sn-glycerol 3-phosphate. Second, the mitochondrial outer membrane enzyme glycerol-3-phosphate acyltransferase esterifies an acyl-group to the sn-1 position of sn-glycerol 3-phosphate to form 1-acyl-sn-glycerol 3-phosphate (lysophosphatidic acid or LPA). Third, the enzyme 1-acyl-sn-glycerol-3-phosphate acyltransferase converts LPA into phosphatidic acid (PA or 1,2-diacyl-sn-glycerol 3-phosphate) by esterifying an acyl-group to the sn-2 position of the glycerol backbone. PA is then transferred to the inner mitochondrial membrane to continue cardiolipin synthesis. Fourth, magnesium-dependent phosphatidate cytidylyltransferase catalyzes the conversion of PA into CDP-diacylglycerol. Fifth, CDP-diacylglycerol--glycerol-3-phosphate 3-phosphatidyltransferase synthesizes phosphatidylglycerophosphate (PGP). Sixth, phosphatidylglycerophosphatase and protein-tyrosine phosphatase dephosphorylates PGP to form phosphatidylglycerol (PG). Last, cardiolipin synthase catalyzes the synthesis of cardiolipin by transferring a phosphatidyl group from a second CDP-diacylglycerol to PG. It requires a divalent metal cation cofactor.

References
PMID 16678169, PMID 21173190, PMID 22409430, PMID 16460752, PMID 24549054, PMID 7772607, PMID 14702039, PMID 17974005